A KEGG organism pathway
Organism: Parvicella tangerina (Prokaryotes > Bacteria > Bacteroidota > Parvicella)
Projected from a reference pathway through KEGG orthologs, so not all of it need apply to this organism.
Only part of this genome's gene assignments is listed here.

## Reactions
  Sulfate => Adenylyl sulfate. ATP + Sulfate <=> Diphosphate + Adenylyl sulfate (R00529, EC 2.7.7.4). Catalysed by sulfate adenylyltransferase subunit 1: cysNC (CRYO30217_03113); sulfate adenylyltransferase subunit 2: cysD (CRYO30217_03111).
  Adenylyl sulfate => 3'-Phosphoadenylyl sulfate. ATP + Adenylyl sulfate <=> ADP + 3'-Phosphoadenylyl sulfate (R00509, EC 2.7.1.25). Catalysed by adenylylsulfate kinase: cysC (CRYO30217_03110).

This pathway is Sulfur cycle - Parvicella tangerina.
KEGG pathway ptan01320
Class: Pathway map
